N-glycan metabolism in Homo sapiens (part 1 of 2)
Subsystem of ecModel (SysBioChalmers/EnzymeConstrained_humanModels), a genome-scale metabolic model of Homo sapiens. It holds 192 reactions and 62 genes.

1. Dolichol-Phosphate Phosphohydrolase, Human (Liver) (DOLPH_Ler), EC 3.1.3.51
   0.1 dolichyl-phosphate-D-mannose + 0.1 G00006 -> 0.1 dolichyl-phosphate + H+ + 0.1 (Alpha-D-Mannosyl)5-Beta-D-Mannosyl-Diacetylchitobiosyldiphosphodolichol, Human Liver Homolog  (endoplasmic reticulum)

2. (No1) (HMR_7261No1)
   dolichyl-phosphate [endoplasmic reticulum] + H2O [endoplasmic reticulum] + 5.0875e-08 prot_Q5BKT4 [extracellular] -> dolichol [endoplasmic reticulum] + Pi [endoplasmic reticulum]
   Genes: ALG10

3. (No1) (HMR_7278No1)
   dolichyl-phosphate [endoplasmic reticulum] + UDP-glucose [endoplasmic reticulum] + 3.858e-06 prot_Q9Y673 [extracellular] -> dolichyl-D-glucosyl-phosphate [endoplasmic reticulum] + UDP [endoplasmic reticulum]
   Genes: ALG5

4. (No1) (HMR_7279No1)
   dolichyl-D-glucosyl-phosphate [endoplasmic reticulum] + G00007 [endoplasmic reticulum] + 5.0875e-08 prot_Q9Y672 [extracellular] -> dolichyl-phosphate [endoplasmic reticulum] + G10598 [endoplasmic reticulum]
   Genes: ALG6

5. (No1) (HMR_7280No1)
   dolichyl-D-glucosyl-phosphate [endoplasmic reticulum] + G10598 [endoplasmic reticulum] + 5.0875e-08 prot_Q9BVK2 [extracellular] -> dolichyl-phosphate [endoplasmic reticulum] + G10599 [endoplasmic reticulum] + 10 H+ [endoplasmic reticulum]
   Genes: ALG8

6. (arm) (arm_HMR_7281)
   dolichyl-D-glucosyl-phosphate + G10599 -> pmet_HMR_7281  (endoplasmic reticulum)
   Genes: ALG10 or ALG10B

7. (No1) (HMR_7281No1)
   5.0875e-08 prot_Q5BKT4 [extracellular] + pmet_HMR_7281 [endoplasmic reticulum] -> (Glc)3 (GlcNAc)2 (Man)9 (PP-Dol)1 [endoplasmic reticulum] + dolichyl-phosphate [endoplasmic reticulum] + 10 H+ [endoplasmic reticulum]
   Genes: ALG10

8. (arm) (arm_HMR_7285)
   (Glc)3 (GlcNAc)2 (Man)9 (PP-Dol)1 + L-asparagine -> pmet_HMR_7285  (endoplasmic reticulum)
   Genes: (RPN2 and DAD1 and STT3A and RPN1 and DDOST) or (TUSC3 and RPN2 and DAD1 and STT3B and RPN1 and DDOST)

9. (No1) (HMR_7285No1)
   pmet_HMR_7285 [endoplasmic reticulum] + 0.024172 prot_P04843 [extracellular] + 0.024172 prot_P04844 [extracellular] + 0.024172 prot_P39656 [extracellular] + 0.024172 prot_P46977 [extracellular] + 0.024172 prot_P61803 [extracellular] -> (alpha-D-Glucosyl)3-(alpha-D-mannosyl)8-beta-D-mannosyl-diacetylchitobiosyl-L-asparagine (protein) [endoplasmic reticulum] + dolichyl-diphosphate [endoplasmic reticulum]
   Genes: RPN2 and DAD1 and STT3A and RPN1 and DDOST

10. (No1) (HMR_7286No1)
   (alpha-D-Glucosyl)3-(alpha-D-mannosyl)8-beta-D-mannosyl-diacetylchitobiosyl-L-asparagine (protein) [endoplasmic reticulum] + H2O [endoplasmic reticulum] + 1.9157e-07 prot_Q13724 [extracellular] -> (alpha-D-Glucosyl)2-(alpha-D-mannosyl)8-beta-D-mannosyl-diacetylchitobiosyl-L-asparagine (protein) [endoplasmic reticulum] + glucose [endoplasmic reticulum]
   Genes: MOGS

11. (No1) (HMR_7287No1)
   (alpha-D-Glucosyl)2-(alpha-D-mannosyl)8-beta-D-mannosyl-diacetylchitobiosyl-L-asparagine (protein) [endoplasmic reticulum] + H2O [endoplasmic reticulum] + 5.0148e-05 prot_Q14697 [extracellular] -> (alpha-D-Glucosyl)-(alpha-D-mannosyl)8-beta-D-mannosyl-diacetylchitobiosyl-L-asparagine (protein) [endoplasmic reticulum] + glucose [endoplasmic reticulum]
   Genes: GANAB

12. HMR_7288
   (alpha-D-Glucosyl)-(alpha-D-mannosyl)8-beta-D-mannosyl-diacetylchitobiosyl-L-asparagine (protein) + H2O -> glucosyl-(alpha-D-mannosyl)7-beta-D-mannosyl-diacetylchitobiosyl-L-asparagine, isoform C (protein) + mannose  (endoplasmic reticulum)

13. (arm) (arm_HMR_7291)
   glucosyl-(alpha-D-mannosyl)7-beta-D-mannosyl-diacetylchitobiosyl-L-asparagine, isoform C (protein) + H2O -> pmet_HMR_7291  (endoplasmic reticulum)
   Genes: MAN1A1 or MAN1B1 or MAN1A2

14. (No1) (HMR_7291No1)
   7.5075e-05 prot_P33908 [extracellular] + pmet_HMR_7291 [endoplasmic reticulum] -> glucosyl-(alpha-D-mannosyl)6-beta-D-mannosyl-diacetylchitobiosyl-L-asparagine (protein) [endoplasmic reticulum] + mannose [endoplasmic reticulum]
   Genes: MAN1A1

15. (No2) (HMR_7291No2)
   7.5075e-05 prot_Q9UKM7 [extracellular] + pmet_HMR_7291 [endoplasmic reticulum] -> glucosyl-(alpha-D-mannosyl)6-beta-D-mannosyl-diacetylchitobiosyl-L-asparagine (protein) [endoplasmic reticulum] + mannose [endoplasmic reticulum]
   Genes: MAN1B1

16. (No3) (HMR_7291No3)
   7.5075e-05 prot_O60476 [extracellular] + pmet_HMR_7291 [endoplasmic reticulum] -> glucosyl-(alpha-D-mannosyl)6-beta-D-mannosyl-diacetylchitobiosyl-L-asparagine (protein) [endoplasmic reticulum] + mannose [endoplasmic reticulum]
   Genes: MAN1A2

17. HMR_7290
   (alpha-D-Glucosyl)-(alpha-D-mannosyl)8-beta-D-mannosyl-diacetylchitobiosyl-L-asparagine (protein) + H2O -> (alpha-D-mannosyl)8-beta-D-mannosyl-diacetylchitobiosyl-L-asparagine (protein) + glucose  (endoplasmic reticulum)

18. (arm) (arm_HMR_7293)
   (alpha-D-mannosyl)8-beta-D-mannosyl-diacetylchitobiosyl-L-asparagine (protein) + H2O -> pmet_HMR_7293  (endoplasmic reticulum)
   Genes: MAN1A1 or MAN1B1 or MAN1A2

19. (No1) (HMR_7293No1)
   7.5075e-05 prot_P33908 [extracellular] + pmet_HMR_7293 [endoplasmic reticulum] -> (alpha-D-mannosyl)7-beta-D-mannosyl-diacetylchitobiosyl-L-asparagine, isoform B (protein) [endoplasmic reticulum] + mannose [endoplasmic reticulum]
   Genes: MAN1A1

20. (No2) (HMR_7293No2)
   7.5075e-05 prot_Q9UKM7 [extracellular] + pmet_HMR_7293 [endoplasmic reticulum] -> (alpha-D-mannosyl)7-beta-D-mannosyl-diacetylchitobiosyl-L-asparagine, isoform B (protein) [endoplasmic reticulum] + mannose [endoplasmic reticulum]
   Genes: MAN1B1

21. (No3) (HMR_7293No3)
   7.5075e-05 prot_O60476 [extracellular] + pmet_HMR_7293 [endoplasmic reticulum] -> (alpha-D-mannosyl)7-beta-D-mannosyl-diacetylchitobiosyl-L-asparagine, isoform B (protein) [endoplasmic reticulum] + mannose [endoplasmic reticulum]
   Genes: MAN1A2

22. (arm) (arm_HMR_7289)
   (alpha-D-Glucosyl)-(alpha-D-mannosyl)8-beta-D-mannosyl-diacetylchitobiosyl-L-asparagine (protein) + H2O -> pmet_HMR_7289  (endoplasmic reticulum)
   Genes: MAN1A1 or MAN1B1 or MAN1A2

23. (No1) (HMR_7289No1)
   pmet_HMR_7289 [endoplasmic reticulum] + 7.5075e-05 prot_P33908 [extracellular] -> glucosyl-(alpha-D-mannosyl)7-beta-D-mannosyl-diacetylchitobiosyl-L-asparagine, isoform B (protein) [endoplasmic reticulum] + mannose [endoplasmic reticulum]
   Genes: MAN1A1

24. (No2) (HMR_7289No2)
   pmet_HMR_7289 [endoplasmic reticulum] + 7.5075e-05 prot_Q9UKM7 [extracellular] -> glucosyl-(alpha-D-mannosyl)7-beta-D-mannosyl-diacetylchitobiosyl-L-asparagine, isoform B (protein) [endoplasmic reticulum] + mannose [endoplasmic reticulum]
   Genes: MAN1B1

25. (No3) (HMR_7289No3)
   pmet_HMR_7289 [endoplasmic reticulum] + 7.5075e-05 prot_O60476 [extracellular] -> glucosyl-(alpha-D-mannosyl)7-beta-D-mannosyl-diacetylchitobiosyl-L-asparagine, isoform B (protein) [endoplasmic reticulum] + mannose [endoplasmic reticulum]
   Genes: MAN1A2

26. (No1) (HMR_8691No1)
   dolichyl-diphosphate [endoplasmic reticulum] + H2O [endoplasmic reticulum] + 1.1574e-06 prot_Q86YN1 [extracellular] -> dolichyl-phosphate [endoplasmic reticulum] + Pi [endoplasmic reticulum]
   Genes: DOLPP1

27. (No2) (HMR_7285No2)
   pmet_HMR_7285 [endoplasmic reticulum] + 0.024172 prot_P04843 [extracellular] + 0.024172 prot_P04844 [extracellular] + 0.024172 prot_P39656 [extracellular] + 0.024172 prot_P61803 [extracellular] + 0.024172 prot_Q13454 [extracellular] + 0.024172 prot_Q8TCJ2 [extracellular] -> (alpha-D-Glucosyl)3-(alpha-D-mannosyl)8-beta-D-mannosyl-diacetylchitobiosyl-L-asparagine (protein) [endoplasmic reticulum] + dolichyl-diphosphate [endoplasmic reticulum]
   Genes: TUSC3 and RPN2 and DAD1 and STT3B and RPN1 and DDOST

28. (No2) (HMR_7281No2)
   pmet_HMR_7281 [endoplasmic reticulum] + 5.0875e-08 prot_Q5I7T1 [extracellular] -> (Glc)3 (GlcNAc)2 (Man)9 (PP-Dol)1 [endoplasmic reticulum] + dolichyl-phosphate [endoplasmic reticulum] + 10 H+ [endoplasmic reticulum]
   Genes: ALG10B

29. Dolichyl-Phosphate-Glucose-Glycolipid Alpha-Glucosyltransferase (Liver) (No1) (DOLPGT2_LerNo1)
   0.1 dolichyl-D-glucosyl-phosphate [endoplasmic reticulum] + 0.1 G10599 [endoplasmic reticulum] + 5.0875e-08 prot_Q9BVK2 [extracellular] -> 0.1 (Glc)3 (GlcNAc)2 (Man)9 (PP-Dol)1 [endoplasmic reticulum] + 0.1 dolichyl-phosphate [endoplasmic reticulum] + H+ [endoplasmic reticulum]
   Genes: ALG8

30. Dolichyl-Phosphate-Glucose-Glycolipid Alpha-Glucosyltransferase (Liver) (No1) (DOLPGT1_LerNo1)
   0.1 dolichyl-D-glucosyl-phosphate [endoplasmic reticulum] + 0.1 G10598 [endoplasmic reticulum] + 5.0875e-08 prot_Q9Y672 [extracellular] -> 0.1 dolichyl-phosphate [endoplasmic reticulum] + 0.1 G10599 [endoplasmic reticulum] + H+ [endoplasmic reticulum]
   Genes: ALG6

31. Dolichyl-Phosphate D-Mannosyltransferase (Liver) (No1) (DOLPMT_LNo1)
   0.1 dolichyl-phosphate-D-mannose [endoplasmic reticulum] + 0.1 (Alpha-D-Mannosyl)5-Beta-D-Mannosyl-Diacetylchitobiosyldiphosphodolichol, Human Liver Homolog [endoplasmic reticulum] + 95.7854 prot_O60762 [extracellular] + 95.7854 prot_O94777 [extracellular] + 95.7854 prot_Q9P2X0 [extracellular] -> 0.1 dolichyl-phosphate [endoplasmic reticulum] + H+ [endoplasmic reticulum] + 0.1 (Alpha-D-Mannosyl)6-Beta-D-Mannosyl-Diacetylchitobiosyldiphosphodolichol, Human Liver Homolog [endoplasmic reticulum]
   Genes: DPM1 and DPM2 and DPM3

32. Dolichyl-Phosphate-Mannose-Glycolipid Alpha-Mannosyltransferase (Liver) (No1) (DOLPMT1_LerNo1)
   0.1 dolichyl-phosphate-D-mannose [endoplasmic reticulum] + 0.1 (Alpha-D-Mannosyl)6-Beta-D-Mannosyl-Diacetylchitobiosyldiphosphodolichol, Human Liver Homolog [endoplasmic reticulum] + 5.0875e-08 prot_Q92685 [extracellular] -> 0.1 dolichyl-phosphate [endoplasmic reticulum] + H+ [endoplasmic reticulum] + 0.1 (Alpha-D-Mannosyl)7-Beta-D-Mannosyl-Diacetylchitobiosyldiphosphodolichol, Human Liver Homolog [endoplasmic reticulum]
   Genes: ALG3

33. (No1) (HMR_7263No1)
   CTP [cytosol] + dolichol [cytosol] + 0.0044803 prot_Q9UPQ8 [extracellular] -> CDP [cytosol] + dolichyl-phosphate [cytosol]
   Genes: DOLK

34. (No1) (HMR_7264No1)
   dolichyl-phosphate [cytosol] + UDP-N-acetylglucosamine [cytosol] + 0.00017921 prot_Q9H3H5 [extracellular] -> N-acetyl-D-glucosaminyldiphosphodolichol [cytosol] + UMP [cytosol]
   Genes: DPAGT1

35. (arm) (arm_HMR_7265)
   N-acetyl-D-glucosaminyldiphosphodolichol + UDP-N-acetylglucosamine -> pmet_HMR_7265  (cytosol)
   Genes: ALG13 or ALG14

36. (No1) (HMR_7265No1)
   pmet_HMR_7265 [cytosol] + 8.25e-06 prot_Q9NP73 [extracellular] -> N,N-chitobiosyldiphosphodolichol [cytosol] + UDP [cytosol]
   Genes: ALG13

37. (No1) (HMR_7266No1)
   GDP-mannose [cytosol] + N,N-chitobiosyldiphosphodolichol [cytosol] + 95.7854 prot_Q9BT22 [extracellular] -> beta-D-mannosyldiacetylchitobiosyldiphosphodolichol [cytosol] + GDP [cytosol]
   Genes: ALG1

38. (No1) (HMR_7267No1)
   beta-D-mannosyldiacetylchitobiosyldiphosphodolichol [cytosol] + GDP-mannose [cytosol] + 95.7854 prot_Q9H553 [extracellular] -> alpha-D-mannosyl-beta-D-mannosyl-diacetylchitobiosyldiphosphodolichol [cytosol] + GDP [cytosol]
   Genes: ALG2

39. (No1) (HMR_7268No1)
   alpha-D-mannosyl-beta-D-mannosyl-diacetylchitobiosyldiphosphodolichol [cytosol] + GDP-mannose [cytosol] + 95.7854 prot_Q9H553 [extracellular] -> G00005 [cytosol] + GDP [cytosol]
   Genes: ALG2

40. (No1) (HMR_7269No1)
   G00005 [cytosol] + GDP-mannose [cytosol] + 95.7854 prot_Q2TAA5 [extracellular] -> G10526 [cytosol] + GDP [cytosol]
   Genes: ALG11

41. (No1) (HMR_7270No1)
   G10526 [cytosol] + GDP-mannose [cytosol] + 95.7854 prot_Q2TAA5 [extracellular] -> G00006 [cytosol] + GDP [cytosol]
   Genes: ALG11

42. Glycolipid 1, 3-Alpha-D-Mannosyltransferase (Liver) (No1) (G13MT_LNo1)
   0.1 beta-D-mannosyldiacetylchitobiosyldiphosphodolichol [cytosol] + GDP-mannose [cytosol] + 95.7854 prot_Q9H553 [extracellular] -> 0.1 alpha-D-mannosyl-beta-D-mannosyl-diacetylchitobiosyldiphosphodolichol [cytosol] + GDP [cytosol] + H+ [cytosol]
   Genes: ALG2

43. GDPmannose:Chitobiosyldiphosphodolichol Beta-D-Mannosyltransferase (Liver) (No1) (BDMT_LNo1)
   GDP-mannose [cytosol] + 0.1 N,N-chitobiosyldiphosphodolichol [cytosol] + 95.7854 prot_Q9BT22 [extracellular] -> 0.1 beta-D-mannosyldiacetylchitobiosyldiphosphodolichol [cytosol] + GDP [cytosol] + H+ [cytosol]
   Genes: ALG1

44. (No2) (HMR_7265No2)
   pmet_HMR_7265 [cytosol] + 8.25e-06 prot_Q96F25 [extracellular] -> N,N-chitobiosyldiphosphodolichol [cytosol] + UDP [cytosol]
   Genes: ALG14

45. (No1) (HMR_7271No1)
   dolichyl-phosphate [cytosol] + GDP-mannose [cytosol] + 95.7854 prot_O60762 [extracellular] + 95.7854 prot_O94777 [extracellular] + 95.7854 prot_Q9P2X0 [extracellular] -> dolichyl-phosphate-D-mannose [cytosol] + GDP [cytosol]
   Genes: DPM1 and DPM2 and DPM3

46. UDPglucose:Dolichyl-Phosphate Beta-D-Glucosyltransferase (Liver) (No1) (UDPDOLPT_LNo1)
   dolichyl-phosphate [cytosol] + UDP-glucose [cytosol] + 3.858e-06 prot_Q9Y673 [extracellular] -> UDP [cytosol] + dolichyl-D-glucosyl-phosphate [cytosol]
   Genes: ALG5

47. (No1) (HMR_7274No1)
   dolichyl-phosphate-D-mannose [endoplasmic reticulum] + G00006 [endoplasmic reticulum] + 5.0875e-08 prot_Q92685 [extracellular] -> dolichyl-phosphate [endoplasmic reticulum] + G10595 [endoplasmic reticulum]
   Genes: ALG3

48. (No1) (HMR_7275No1)
   dolichyl-phosphate-D-mannose [endoplasmic reticulum] + G10595 [endoplasmic reticulum] + 5.0875e-08 prot_Q9H6U8 [extracellular] -> dolichyl-phosphate [endoplasmic reticulum] + G10596 [endoplasmic reticulum]
   Genes: ALG9

49. (No1) (HMR_7276No1)
   dolichyl-phosphate-D-mannose [endoplasmic reticulum] + G10596 [endoplasmic reticulum] + 5.0875e-08 prot_Q9BV10 [extracellular] -> dolichyl-phosphate [endoplasmic reticulum] + G10597 [endoplasmic reticulum]
   Genes: ALG12

50. (No1) (HMR_7277No1)
   dolichyl-phosphate-D-mannose [endoplasmic reticulum] + G10597 [endoplasmic reticulum] + 5.0875e-08 prot_Q9H6U8 [extracellular] -> dolichyl-phosphate [endoplasmic reticulum] + G00007 [endoplasmic reticulum]
   Genes: ALG9

51. (arm) (arm_HMR_7308)
   (alpha-D-mannosyl)8-beta-D-mannosyl-diacetylchitobiosyl-L-asparagine (protein) + H2O -> pmet_HMR_7308  (Golgi apparatus)
   Genes: MAN1A1 or MAN1B1 or MAN1A2

52. (No1) (HMR_7308No1)
   7.5075e-05 prot_P33908 [extracellular] + pmet_HMR_7308 [Golgi apparatus] -> (alpha-D-mannosyl)7-beta-D-mannosyl-diacetylchitobiosyl-L-asparagine, isoform A (protein) [Golgi apparatus] + mannose [Golgi apparatus]
   Genes: MAN1A1

53. (arm) (arm_HMR_7310)
   (alpha-D-mannosyl)7-beta-D-mannosyl-diacetylchitobiosyl-L-asparagine, isoform A (protein) + H2O -> pmet_HMR_7310  (Golgi apparatus)
   Genes: MAN1A1 or MAN1B1 or MAN1A2

54. (No1) (HMR_7310No1)
   7.5075e-05 prot_P33908 [extracellular] + pmet_HMR_7310 [Golgi apparatus] -> (alpha-D-mannosyl)6-beta-D-mannosyl-diacetylchitobiosyl-L-asparagine (protein) (A) [Golgi apparatus] + mannose [Golgi apparatus]
   Genes: MAN1A1

55. (arm) (arm_HMR_7315)
   (alpha-D-mannosyl)6-beta-D-mannosyl-diacetylchitobiosyl-L-asparagine (protein) (A) + H2O -> pmet_HMR_7315  (Golgi apparatus)
   Genes: MAN1A1 or MAN1B1 or MAN1A2

56. (No1) (HMR_7315No1)
   7.5075e-05 prot_P33908 [extracellular] + pmet_HMR_7315 [Golgi apparatus] -> (alpha-D-mannosyl)5-beta-D-mannosyl-diacetylchitobiosyl-L-asparagine (protein) (C) [Golgi apparatus] + mannose [Golgi apparatus]
   Genes: MAN1A1

57. (arm) (arm_HMR_7320)
   (alpha-D-mannosyl)5-beta-D-mannosyl-diacetylchitobiosyl-L-asparagine (protein) (C) + H2O -> pmet_HMR_7320  (Golgi apparatus)
   Genes: MAN1A1 or MAN1B1 or MAN1A2

58. (No1) (HMR_7320No1)
   7.5075e-05 prot_P33908 [extracellular] + pmet_HMR_7320 [Golgi apparatus] -> (alpha-D-mannosyl)4-beta-D-mannosyl-diacetylchitobiosyl-L-asparagine (protein) [Golgi apparatus] + mannose [Golgi apparatus]
   Genes: MAN1A1

59. (No1) (HMR_7323No1)
   (alpha-D-mannosyl)4-beta-D-mannosyl-diacetylchitobiosyl-L-asparagine (protein) [Golgi apparatus] + UDP-N-acetylglucosamine [Golgi apparatus] + 0.00044516 prot_P26572 [extracellular] -> H+ [Golgi apparatus] + nm4masn [Golgi apparatus] + UDP [Golgi apparatus]
   Genes: MGAT1

60. (arm) (arm_HMR_7324)
   2 H2O + nm4masn -> pmet_HMR_7324  (Golgi apparatus)
   Genes: MAN2A1 or MAN2A2

61. (No1) (HMR_7324No1)
   pmet_HMR_7324 [Golgi apparatus] + 5.9481e-05 prot_Q16706 [extracellular] -> 2 mannose [Golgi apparatus] + nm2masn [Golgi apparatus]
   Genes: MAN2A1

62. (No1) (HMR_7325No1)
   nm2masn [Golgi apparatus] + UDP-N-acetylglucosamine [Golgi apparatus] + 1.4881e-05 prot_Q10469 [extracellular] -> H+ [Golgi apparatus] + n2m2masn [Golgi apparatus] + UDP [Golgi apparatus]
   Genes: MGAT2

63. (arm) (arm_HMR_7327)
   n2m2masn + UDP-N-acetylglucosamine -> pmet_HMR_7327  (Golgi apparatus)
   Genes: MGAT4A or MGAT4B

64. (No1) (HMR_7327No1)
   pmet_HMR_7327 [Golgi apparatus] + 0.00016395 prot_Q9UM21 [extracellular] -> G00020 [Golgi apparatus] + UDP [Golgi apparatus]
   Genes: MGAT4A

65. (No1) (HMR_7328No1)
   G00020 [Golgi apparatus] + UDP-N-acetylglucosamine [Golgi apparatus] + 1.3774e-06 prot_Q09328 [extracellular] -> G00021 [Golgi apparatus] + UDP [Golgi apparatus]
   Genes: MGAT5

66. (No2) (HMR_7327No2)
   pmet_HMR_7327 [Golgi apparatus] + 0.00016395 prot_Q9UQ53 [extracellular] -> G00020 [Golgi apparatus] + UDP [Golgi apparatus]
   Genes: MGAT4B

67. (No1) (HMR_7332No1)
   GDP-L-fucose [Golgi apparatus] + n2m2masn [Golgi apparatus] + 0.00061728 prot_Q9BYC5 [extracellular] -> fn2m2masn [Golgi apparatus] + GDP [Golgi apparatus] + H+ [Golgi apparatus]
   Genes: FUT8

68. (arm) (arm_HMR_7333)
   fn2m2masn + 2 UDP-galactose -> pmet_HMR_7333  (Golgi apparatus)
   Genes: B4GALT1 or B4GALT2 or B4GALT5 or B4GALT3

69. (No1) (HMR_7333No1)
   1.0923e-07 prot_P15291 [extracellular] + pmet_HMR_7333 [Golgi apparatus] -> 2 H+ [Golgi apparatus] + l2fn2m2masn [Golgi apparatus] + 2 UDP [Golgi apparatus]
   Genes: B4GALT1

70. (No2) (HMR_7333No2)
   1.0923e-07 prot_O60909 [extracellular] + pmet_HMR_7333 [Golgi apparatus] -> 2 H+ [Golgi apparatus] + l2fn2m2masn [Golgi apparatus] + 2 UDP [Golgi apparatus]
   Genes: B4GALT2

71. (No3) (HMR_7333No3)
   1.0923e-07 prot_O43286 [extracellular] + pmet_HMR_7333 [Golgi apparatus] -> 2 H+ [Golgi apparatus] + l2fn2m2masn [Golgi apparatus] + 2 UDP [Golgi apparatus]
   Genes: B4GALT5

72. (No4) (HMR_7333No4)
   pmet_HMR_7333 [Golgi apparatus] + 1.0923e-07 prot_O60512 [extracellular] -> 2 H+ [Golgi apparatus] + l2fn2m2masn [Golgi apparatus] + 2 UDP [Golgi apparatus]
   Genes: B4GALT3

73. (arm) (arm_HMR_8693)
   n2m2masn + UDP-N-acetylglucosamine -> pmet_HMR_8693  (Golgi apparatus)
   Genes: MGAT4A or MGAT4B

74. (No1) (HMR_8693No1)
   0.00016395 prot_Q9UM21 [extracellular] + pmet_HMR_8693 [Golgi apparatus] -> H+ [Golgi apparatus] + n3m2masn [Golgi apparatus] + UDP [Golgi apparatus]
   Genes: MGAT4A

75. (No1) (HMR_8694No1)
   n3m2masn [Golgi apparatus] + UDP-N-acetylglucosamine [Golgi apparatus] + 1.3774e-06 prot_Q09328 [extracellular] -> H+ [Golgi apparatus] + n4m2masn [Golgi apparatus] + UDP [Golgi apparatus]
   Genes: MGAT5

76. (No2) (HMR_8693No2)
   0.00016395 prot_Q9UQ53 [extracellular] + pmet_HMR_8693 [Golgi apparatus] -> H+ [Golgi apparatus] + n3m2masn [Golgi apparatus] + UDP [Golgi apparatus]
   Genes: MGAT4B

77. (No2) (HMR_7324No2)
   pmet_HMR_7324 [Golgi apparatus] + 5.9481e-05 prot_P49641 [extracellular] -> 2 mannose [Golgi apparatus] + nm2masn [Golgi apparatus]
   Genes: MAN2A2

78. (No2) (HMR_7320No2)
   7.5075e-05 prot_Q9UKM7 [extracellular] + pmet_HMR_7320 [Golgi apparatus] -> (alpha-D-mannosyl)4-beta-D-mannosyl-diacetylchitobiosyl-L-asparagine (protein) [Golgi apparatus] + mannose [Golgi apparatus]
   Genes: MAN1B1

79. (No3) (HMR_7320No3)
   7.5075e-05 prot_O60476 [extracellular] + pmet_HMR_7320 [Golgi apparatus] -> (alpha-D-mannosyl)4-beta-D-mannosyl-diacetylchitobiosyl-L-asparagine (protein) [Golgi apparatus] + mannose [Golgi apparatus]
   Genes: MAN1A2

80. (No2) (HMR_7315No2)
   7.5075e-05 prot_Q9UKM7 [extracellular] + pmet_HMR_7315 [Golgi apparatus] -> (alpha-D-mannosyl)5-beta-D-mannosyl-diacetylchitobiosyl-L-asparagine (protein) (C) [Golgi apparatus] + mannose [Golgi apparatus]
   Genes: MAN1B1

81. (No3) (HMR_7315No3)
   7.5075e-05 prot_O60476 [extracellular] + pmet_HMR_7315 [Golgi apparatus] -> (alpha-D-mannosyl)5-beta-D-mannosyl-diacetylchitobiosyl-L-asparagine (protein) (C) [Golgi apparatus] + mannose [Golgi apparatus]
   Genes: MAN1A2

82. (No2) (HMR_7310No2)
   7.5075e-05 prot_Q9UKM7 [extracellular] + pmet_HMR_7310 [Golgi apparatus] -> (alpha-D-mannosyl)6-beta-D-mannosyl-diacetylchitobiosyl-L-asparagine (protein) (A) [Golgi apparatus] + mannose [Golgi apparatus]
   Genes: MAN1B1

83. (No3) (HMR_7310No3)
   7.5075e-05 prot_O60476 [extracellular] + pmet_HMR_7310 [Golgi apparatus] -> (alpha-D-mannosyl)6-beta-D-mannosyl-diacetylchitobiosyl-L-asparagine (protein) (A) [Golgi apparatus] + mannose [Golgi apparatus]
   Genes: MAN1A2

84. (arm) (arm_HMR_7313)
   (alpha-D-mannosyl)7-beta-D-mannosyl-diacetylchitobiosyl-L-asparagine, isoform A (protein) + H2O -> pmet_HMR_7313  (Golgi apparatus)
   Genes: MAN1A1 or MAN1B1 or MAN1A2

85. (No1) (HMR_7313No1)
   7.5075e-05 prot_P33908 [extracellular] + pmet_HMR_7313 [Golgi apparatus] -> (alpha-D-mannosyl)6-beta-D-mannosyl-diacetylchitobiosyl-L-asparagine (protein) (C) [Golgi apparatus] + mannose [Golgi apparatus]
   Genes: MAN1A1

86. (arm) (arm_HMR_7319)
   (alpha-D-mannosyl)6-beta-D-mannosyl-diacetylchitobiosyl-L-asparagine (protein) (C) + H2O -> pmet_HMR_7319  (Golgi apparatus)
   Genes: MAN1A1 or MAN1B1 or MAN1A2

87. (No1) (HMR_7319No1)
   7.5075e-05 prot_P33908 [extracellular] + pmet_HMR_7319 [Golgi apparatus] -> (alpha-D-mannosyl)5-beta-D-mannosyl-diacetylchitobiosyl-L-asparagine (protein) (C) [Golgi apparatus] + mannose [Golgi apparatus]
   Genes: MAN1A1

88. (No2) (HMR_7319No2)
   7.5075e-05 prot_Q9UKM7 [extracellular] + pmet_HMR_7319 [Golgi apparatus] -> (alpha-D-mannosyl)5-beta-D-mannosyl-diacetylchitobiosyl-L-asparagine (protein) (C) [Golgi apparatus] + mannose [Golgi apparatus]
   Genes: MAN1B1

89. (No3) (HMR_7319No3)
   7.5075e-05 prot_O60476 [extracellular] + pmet_HMR_7319 [Golgi apparatus] -> (alpha-D-mannosyl)5-beta-D-mannosyl-diacetylchitobiosyl-L-asparagine (protein) (C) [Golgi apparatus] + mannose [Golgi apparatus]
   Genes: MAN1A2

90. (No2) (HMR_7313No2)
   7.5075e-05 prot_Q9UKM7 [extracellular] + pmet_HMR_7313 [Golgi apparatus] -> (alpha-D-mannosyl)6-beta-D-mannosyl-diacetylchitobiosyl-L-asparagine (protein) (C) [Golgi apparatus] + mannose [Golgi apparatus]
   Genes: MAN1B1

91. (No3) (HMR_7313No3)
   7.5075e-05 prot_O60476 [extracellular] + pmet_HMR_7313 [Golgi apparatus] -> (alpha-D-mannosyl)6-beta-D-mannosyl-diacetylchitobiosyl-L-asparagine (protein) (C) [Golgi apparatus] + mannose [Golgi apparatus]
   Genes: MAN1A2

92. (No2) (HMR_7308No2)
   7.5075e-05 prot_Q9UKM7 [extracellular] + pmet_HMR_7308 [Golgi apparatus] -> (alpha-D-mannosyl)7-beta-D-mannosyl-diacetylchitobiosyl-L-asparagine, isoform A (protein) [Golgi apparatus] + mannose [Golgi apparatus]
   Genes: MAN1B1

93. (No3) (HMR_7308No3)
   7.5075e-05 prot_O60476 [extracellular] + pmet_HMR_7308 [Golgi apparatus] -> (alpha-D-mannosyl)7-beta-D-mannosyl-diacetylchitobiosyl-L-asparagine, isoform A (protein) [Golgi apparatus] + mannose [Golgi apparatus]
   Genes: MAN1A2

94. (arm) (arm_HMR_7309)
   (alpha-D-mannosyl)8-beta-D-mannosyl-diacetylchitobiosyl-L-asparagine (protein) + H2O -> pmet_HMR_7309  (Golgi apparatus)
   Genes: MAN1A1 or MAN1B1 or MAN1A2

95. (No1) (HMR_7309No1)
   7.5075e-05 prot_P33908 [extracellular] + pmet_HMR_7309 [Golgi apparatus] -> (alpha-D-mannosyl)7-beta-D-mannosyl-diacetylchitobiosyl-L-asparagine, isoform C (protein) [Golgi apparatus] + mannose [Golgi apparatus]
   Genes: MAN1A1

96. (arm) (arm_HMR_7314)
   (alpha-D-mannosyl)7-beta-D-mannosyl-diacetylchitobiosyl-L-asparagine, isoform C (protein) + H2O -> pmet_HMR_7314  (Golgi apparatus)
   Genes: MAN1A1 or MAN1B1 or MAN1A2